Transport, Outer Membrane Porin in an organism or community that the file does not name
Subsystem of iABA974 (AzizBenA/iABA974_SoF1_GEM), a genome-scale metabolic model of an organism or community that the file does not name. It holds 61 reactions and 6 genes.
The model file names no subsystems; reactions are grouped by the subsystem or pathway that their identifiers have in BiGG, VMH, KEGG or MetaCyc, so a group may be only a fragment of its pathway.

- L-alanine-D-glutamate-meso-2,6-diaminoheptanedioate-D-alanine [extracellular space] ⇌ L-alanine-D-glutamate-meso-2,6-diaminoheptanedioate-D-alanine [periplasm]. LalaDgluMdapDala (pentapeptide) transport via diffusion (extracellular to periplasm), no gene assigned. MetaNetX MNXR95051.
- 4 Hydroxyphenylacetic acid C8H8O3 [extracellular space] ⇌ 4 Hydroxyphenylacetic acid C8H8O3 [periplasm]. 4 hydroxyphenylacetate transport via diffusion extracellular to periplasm, no gene assigned. Rhea 33175, 33176; MetaNetX MNXR137954.
- 4-Aminobutanoate [extracellular space] ⇌ 4-Aminobutanoate [periplasm]. 4-aminobutyrate transport via diffusion (extracellular to periplasm), no gene assigned. Rhea 35035, 35036; MetaNetX MNXR94993.
- N-Acetyl-D-glucosamine [extracellular space] ⇌ N-Acetyl-D-glucosamine [periplasm]. N-Acetyl-D-glucosamine transport via diffusion (extracellular to periplasm), no gene assigned. MetaNetX MNXR95252.
- Cis-Aconitate [extracellular space] ⇌ Cis-Aconitate [periplasm]. Cisaconitat transport via diffusion extracellular to periplasm, no gene assigned. MetaNetX MNXR95381.
- Acetate [extracellular space] ⇌ Acetate [periplasm]. Acetate transport via diffusion (extracellular to periplasm), no gene assigned. Rhea 27814, 27815; MetaNetX MNXR95431.
- Adenine [extracellular space] ⇌ Adenine [periplasm]. Adenine transport via diffusion (extracellular to periplasm), no gene assigned. MetaNetX MNXR95445.
- 2-Aminoethylphosphonate [extracellular space] ⇌ 2-Aminoethylphosphonate [periplasm]. AEP transport via diffusion extracellular to periplasm, no gene assigned. MetaNetX MNXR95499.
- Agmatine [extracellular space] ⇌ Agmatine [periplasm]. Agmatine transport via diffusion (extracellular to periplasm), no gene assigned. MetaNetX MNXR95556.
- N-Acetyl-D-glucosamine(anhydrous)N-Acetylmuramic acid [extracellular space] ⇌ N-Acetyl-D-glucosamine(anhydrous)N-Acetylmuramic acid [periplasm]. GlcNAc-anhMurNAc transport via diffusion (extracellular to periplasm), no gene assigned. MetaNetX MNXR95839.
- L-Aspartate [extracellular space] ⇌ L-Aspartate [periplasm]. L-aspartate transport via diffusion (extracellular to periplasm), no gene assigned. MetaNetX MNXR96107.
- Cadmium [extracellular space] ⇌ Cadmium [periplasm]. Cadmium (Cd+2) transport via diffusion (extracellular to periplasm), no gene assigned. Rhea 28707, 28708; MetaNetX MNXR96499.
- N,N'-diacetylchitobiose [extracellular space] ⇌ N,N'-diacetylchitobiose [periplasm]. Chitobiose transport via diffusion (extracellular to periplasm), no gene assigned. MetaNetX MNXR138171.
- Chloramphenicol [extracellular space] ⇌ Chloramphenicol [periplasm]. Chloramphenicol transport via diffusion (extracellular to periplasm), no gene assigned. Rhea 35287, 35288; MetaNetX MNXR96808.
- CO2 [extracellular space] ⇌ CO2 [periplasm]. CO2 transport via diffusion (extracellular to periplasm), spontaneous (no gene). MetaNetX MNXR96810.
- L-Carnitine [extracellular space] ⇌ L-Carnitine [periplasm]. L-carnitine transport via diffusion (extracellular to periplasm), no gene assigned. Rhea 34959, 34960; MetaNetX MNXR96906.
- Hydrogen cyanide [extracellular space] ⇌ Hydrogen cyanide [periplasm]. Cyanide transport via diffusion (extracellular to periplasm), no gene assigned. MetaNetX MNXR96957.
- Cyanate [extracellular space] ⇌ Cyanate [periplasm]. Cyanate transport via diffusion (extracellular to periplasm), no gene assigned. MetaNetX MNXR96963.
- Decanoate (n-C10:0) [extracellular space] ⇌ Decanoate (n-C10:0) [periplasm]. Decanoate transport via diffusion (extracellular to periplasm), encoded by AAFOLC_17050. MetaNetX MNXR97181.
- Formamide [extracellular space] ⇌ Formamide [periplasm]. Formamide transport via diffusion extracellular to periplasm, no gene assigned. MetaNetX MNXR99611.
- D-Fructose [extracellular space] ⇌ D-Fructose [periplasm]. D-fructose transport via diffusion (extracellular to periplasm), no gene assigned. MetaNetX MNXR99663.
- D-Glucuronate [extracellular space] ⇌ D-Glucuronate [periplasm]. D-glucuronat transport via diffusion (extracellular to periplasm), no gene assigned. MetaNetX MNXR100235.
- L-Glutamine [extracellular space] ⇌ L-Glutamine [periplasm]. L-glutamine transport via diffusion (extracellular to periplasm), no gene assigned. MetaNetX MNXR100259.
- Glycerol 2-phosphate [extracellular space] ⇌ Glycerol 2-phosphate [periplasm]. Glycerol-2-phosphate transport via diffusion (extracellular to periplasm), no gene assigned. MetaNetX MNXR100319.
- Glycolate [extracellular space] ⇌ Glycolate [periplasm]. Glycolate transport via diffusion (extracellular to periplasm), no gene assigned. Rhea 29447, 29448; MetaNetX MNXR100333.
- Hydrogen peroxide [extracellular space] ⇌ Hydrogen peroxide [periplasm]. Hydrogen peroxide transport via diffusion (external), spontaneous (no gene). MetaNetX MNXR98640.
- H2O [extracellular space] ⇌ H2O [periplasm]. H2O transport via diffusion (extracellular to periplasm), spontaneous (no gene). Rhea 29667, 29668; MetaNetX MNXR98641.
- Hydrogen [extracellular space] ⇌ Hydrogen [periplasm]. Hydrogen transport via diffusion (extracellular to periplasm), encoded by AAFOLC_17895 and AAFOLC_17900 and AAFOLC_17905 and AAFOLC_17910. MetaNetX MNXR100495.
- L-Histidine [extracellular space] ⇌ L-Histidine [periplasm]. L-histidine transport via diffusion (extracellular to periplasm), no gene assigned. MetaNetX MNXR100649.
- Hexanoate (n-C6:0) [extracellular space] ⇌ Hexanoate (n-C6:0) [periplasm]. Hexanoate transport via diffusion (extracellular to periplasm), encoded by AAFOLC_17050. MetaNetX MNXR100750.
- Isocitrate [extracellular space] ⇌ Isocitrate [periplasm]. Citrate transport via diffusion extracellular to periplasm, no gene assigned. MetaNetX MNXR100788.
- L-Isoleucine [extracellular space] ⇌ L-Isoleucine [periplasm]. L-isoleucine transport via diffusion (extracellular to periplasm), no gene assigned. MetaNetX MNXR100824.
- Indole [extracellular space] ⇌ Indole [periplasm]. Indole transport via diffusion (extracellular to periplasm), no gene assigned. MetaNetX MNXR100836.
- L-alanine-L-glutamate [extracellular space] ⇌ L-alanine-L-glutamate [periplasm]. L-alanyl-L-glutamate transport via diffusion (extracellular to periplasm), no gene assigned. Rhea 35135, 35136; MetaNetX MNXR101005.
- D-Mannose [extracellular space] ⇌ D-Mannose [periplasm]. D-mannose transport via diffusion (extracellular to periplasm), no gene assigned. MetaNetX MNXR101402.
- Melibiose [extracellular space] ⇌ Melibiose [periplasm]. Melibiose transport via diffusion (extracellular to periplasm), no gene assigned. MetaNetX MNXR138589.
- Magnesium [extracellular space] ⇌ Magnesium [periplasm]. Magnesium (Mg+2) transport via diffusion (extracellular to periplasm), no gene assigned. Rhea 29827, 29828; MetaNetX MNXR101507.
- Molybdate [extracellular space] ⇌ Molybdate [periplasm]. Molybdate transport via diffusion (extracellular to periplasm), no gene assigned. Rhea 34907, 34908; MetaNetX MNXR101690.
- Ammonium [extracellular space] ⇌ Ammonium [periplasm]. Ammonia transport via diffusion (extracellular to periplasm), spontaneous (no gene). Rhea 28747, 28748; MetaNetX MNXR101950.
- Nitrate [extracellular space] ⇌ Nitrate [periplasm]. Nitrate transport via diffusion (extracellular to periplasm), no gene assigned. Rhea 34923, 34924; MetaNetX MNXR101992.
- O2 [extracellular space] ⇌ O2 [periplasm]. Oxygen transport via diffusion (extracellular to periplasm), spontaneous (no gene). MetaNetX MNXR102090.
- Octanoate (n-C8:0) [extracellular space] ⇌ Octanoate (n-C8:0) [periplasm]. Octanoate transport via diffusion (extracellular to periplasm), encoded by AAFOLC_17050. Rhea 29759, 29760; MetaNetX MNXR99126.
- Ornithine [extracellular space] ⇌ Ornithine [periplasm]. Ornithine transport via diffusion (extracellular to periplasm), no gene assigned. MetaNetX MNXR102223.
- Phenethylamine [extracellular space] ⇌ Phenethylamine [periplasm]. Phenethylamine transport via diffusion (extracellular to periplasm), no gene assigned. Rhea 29743, 29744; MetaNetX MNXR102462.
- L-Prolinylglycine [extracellular space] ⇌ L-Prolinylglycine [periplasm]. L-Prolinylglycine transport via diffusion (extracellular to periplasm), no gene assigned. MetaNetX MNXR103191.
- L-Proline [extracellular space] ⇌ L-Proline [periplasm]. L-proline transport via diffusion (extracellular to periplasm), no gene assigned. MetaNetX MNXR103213.
- Pyridoxamine [extracellular space] ⇌ Pyridoxamine [periplasm]. Pyridoxamine transport via diffusion (extracellular), no gene assigned. Rhea 28466, 28467; MetaNetX MNXR103358.
- D-Ribose [extracellular space] ⇌ D-Ribose [periplasm]. Ribose transport via diffusion (extracellular to periplasm), no gene assigned. MetaNetX MNXR104036.
- Selenate [extracellular space] ⇌ Selenate [periplasm]. Selenate transport via diffusion (extracellular to periplasm), no gene assigned. Rhea 34887, 34888; MetaNetX MNXR104327.
- L-Serine [extracellular space] ⇌ L-Serine [periplasm]. L-serine transport via diffusion (extracellular to periplasm), no gene assigned. Rhea 35031, 35032; MetaNetX MNXR104354.
- Selenite [extracellular space] ⇌ Selenite [periplasm]. Selenite transport via diffusion (extracellular to periplasm), no gene assigned. Rhea 34891, 34892; MetaNetX MNXR104325.
- Sulfite [extracellular space] ⇌ Sulfite [periplasm]. Sulfite transport via diffusion (extracellular to periplasm), no gene assigned. MetaNetX MNXR104460.
- Sulfate [extracellular space] ⇌ Sulfate [periplasm]. Sulfate transport via diffusion (extracellular to periplasm), no gene assigned. Rhea 34983, 34984; MetaNetX MNXR104469.
- Sucrose [extracellular space] ⇌ Sucrose [periplasm]. Sucrose transport transport via diffusion (extracellular to periplasm), no gene assigned. MetaNetX MNXR104641.
- Thiocyanate [extracellular space] ⇌ Thiocyanate [periplasm]. Thiocyanate transport via diffusion (extracellular to periplasm), no gene assigned. MetaNetX MNXR104749.
- Tetrathionate [extracellular space] ⇌ Tetrathionate [periplasm]. Tetrathionate transport via diffusion extracellular to periplasm, no gene assigned. MetaNetX MNXR104796.
- Trehalose [extracellular space] ⇌ Trehalose [periplasm]. Trehalose transport via diffusion (extracellular to periplasm), no gene assigned. Rhea 17629, 17630; MetaNetX MNXR104933.
- Tetracycline [extracellular space] ⇌ Tetracycline [periplasm]. Tetracycline transport via diffusion (extracellular to periplasm), no gene assigned. Rhea 35239, 35240; MetaNetX MNXR104976.
- Urate [extracellular space] ⇌ Urate [periplasm]. Uric acid transport, no gene assigned.
- Urea [extracellular space] ⇌ Urea [periplasm]. Urea transport via diffusion (extracellular to periplasm), encoded by AAFOLC_17660. Rhea 32799, 32800; MetaNetX MNXR105156.
- D-Gluconate [extracellular space] ⇌ D-Gluconate [periplasm]. D-gluconate transport via diffusion (extracellular to periplasm), no gene assigned. MetaNetX MNXR100210.

Genes: AAFOLC_17050, AAFOLC_17895, AAFOLC_17900, AAFOLC_17905, AAFOLC_17910, AAFOLC_17660